Reactions with no subsystem in Mobiluncus mulieris ATCC 35243
Subsystem of EMBL GEMs Mobiluncus mulieris ATCC 35243, a genome-scale metabolic model of Mobiluncus mulieris ATCC 35243. It holds 8 reactions and 6 genes.

1. Acetohydroxy acid isomeroreductase (KARA1i), EC 1.1.1.86
   (S)-2-Acetolactate + H+ + NADPH → (R)-2,3-Dihydroxy-3-methylbutanoate + NADP+  (cytosol)
   Genes: ilvC [WP_004011943_1]

2. Nicotinate phosphoribosyltransferase (NCTPPRT)
   Nicotinate D-ribonucleotide + Diphosphate ⇌ H+ + Nicotinate + 5-Phospho-alpha-D-ribose 1-diphosphate  (cytosol)
   Genes: WP_004015094.1

3. Phosphoglycerate kinase (PGK_1)
   3-Phospho-D-glyceroyl phosphate + ADP ⇌ 3-Phospho-D-glycerate + ATP  (cytosol)
   Genes: WP_036342434.1

4. Phosphoglycerate mutase (PGM_1), EC 5.4.2.12
   3-Phospho-D-glycerate ⇌ D-Glycerate 2-phosphate  (cytosol)
   Genes: WP_004011890.1

5. Pyruvate synthase (POR_2)
   CoA + Pyruvate + Ferredoxin (oxidized form 4:2) ⇌ Acetyl-CoA + CO2 + H+ + Ferredoxin (reduced form 4:2)  (cytosol)
   Genes: WP_004011682.1

6. PPGKr, EC 3.1.3.9
   D-Glucose 6-phosphate + H2O → D-Glucose + Phosphate  (cytosol)
   Genes: ppgK [WP_004012691_1]

7. SCYSSL (SCYSSL_1)
   2 Reduced glutathione + S-Sulfo-L-cysteine ⇌ L-Cysteine + Oxidized glutathione + H+ + Sulfite  (cytosol)

8. Biomass reaction (Growth)
   0.000215957 10-Formyltetrahydrofolate + 0.497466 L-Alanine + 0.000215957 S-Adenosyl-L-methionine + 0.286451 L-Arginine + 0.233442 L-Asparagine + 0.233442 L-Aspartate + 52.4155 ATP + 0.00504062 Calcium + 0.00504062 Chloride + 0.000557809 CoA + 9.68419e-05 Co2+ + 0.129292 CTP + 0.000686609 Cu2+ + 0.0886878 L-Cysteine + 0.0253397 DATP + 0.0261638 DCTP + 0.0261638 DGTP + 0.0253397 DTTP + 0.000215957 FAD + 0.00650293 Fe2+ + 0.00756142 Fe3+ + 0.254849 L-Glutamine + 0.254849 L-Glutamate + 0.59329 Glycine + 0.208303 GTP + 47.0666 H2O + 0.0917461 L-Histidine + 0.281354 L-Isoleucine + 0.189029 Potassium + 0.436303 L-Leucine + 0.332324 L-Lysine + 0.148832 L-Methionine + 0.00840103 Magnesium + 0.000215957 5,10-Methylenetetrahydrofolate + 0.000669178 Mn2+ + 9.68419e-05 Menaquinol 8 + 0.00177318 NAD+ + 0.000432883 NADP+ + 0.179414 L-Phenylalanine + 0.214074 L-Proline + 0.000215957 Pyridoxal 5'-phosphate + 0.000215957 Riboflavin + 0.208977 L-Serine + 0.004201 Sulfate + 0.000215957 5,6,7,8-Tetrahydrofolate + 0.000215957 Thiamine diphosphate + 0.245675 L-Threonine + 0.0550478 L-Tryptophan + 0.133541 L-Tyrosine + 0.0968419 Undecaprenyl-diphospho-N-acetylmuramoyl-(N-acetylglucosamine)-L-ala-D-glu-meso-2,6-diaminopimeloyl-D-ala-D-ala + 0.139553 UTP + 0.409798 L-Valine + 0.000330231 Zinc → 52.2462 ADP + 52.2462 H+ + 52.242 Phosphate + 0.749462 Diphosphate  (cytosol)